AGORA2 Escherichia coli KTE159: Pentose and glucuronate interconversions
Organism: Escherichia coli KTE159
17 reactions and 18 genes.

1. arabinose-5-phosphate isomerase (A5PISO), EC 5.3.1.13
   D-ribulose 5-phosphate(2-) <-> D-Arabinose 5-phosphate  (cytosol)
   Genes: A31E_RS08270 or A31E_RS07120

2. altronate hydrolase (ALTRH), EC 4.2.1.7
   D-Altronate -> 2-Dehydro-3-deoxy-D-gluconate + H2O  (cytosol)
   Genes: A31E_RS07575

3. 2-dehydro-3-deoxygluconokinase (DDGLK), EC 2.7.1.178, 2.7.1.45
   2-Dehydro-3-deoxy-D-gluconate + ATP -> 2-Dehydro-3-deoxy-D-gluconate 6-phosphate + ADP + H+  (cytosol)
   Genes: A31E_RS05545

4. L-arabinose isomerase (ARAI), EC 5.3.1.4
   L-arabinose <-> L-Ribulose  (cytosol)
   Genes: A31E_RS00740

5. glucuronate isomerase (D-glucuronate) (GUI1), EC 5.3.1.12
   D-glucuronate <-> D-Fructuronate  (cytosol)
   Genes: A31E_RS07570

6. Mannonate oxidoreductase (MANAO), EC 1.1.1.57
   D-Mannonate + NAD+ <-> D-Fructuronate + H+ + NADH  (cytosol)
   Genes: A31E_RS15150 or A31E_RS01720

7. glucuronate isomerase (D-galacturonate) (GUI2), EC 5.3.1.12
   D-Galacturonate <-> D-Tagaturonate  (cytosol)
   Genes: A31E_RS07570

8. tagaturonate reductase (TAGURr), EC 1.1.1.58
   D-Altronate + NAD+ <-> H+ + NADH + D-Tagaturonate  (cytosol)
   Genes: A31E_RS15055

9. 3-keto-L-gulonate 6-phosphate decarboxylase (KG6PDC), EC 4.1.1.85
   3-keto-L-gulonate-6-phosphate + H+ -> CO2 + L-Xylulose 5-phosphate  (cytosol)
   Genes: A31E_RS02165

10. L-ribulose-5-phosphate 3-epimerase (RB5PE), EC 5.1.3.22, 5.-.-.-
   L-Ribulose 5-phosphate <-> L-Xylulose 5-phosphate  (cytosol)
   Genes: 1182732.3.3288_38.peg

11. Lacaldehyde reductase (R-propane-1,2-diol forming), NADPH (LCARRy), EC 1.1.1.21
   H+ + (R)-lactaldehyde + NADPH <-> (R)-propane-1,2-diol + NADP+  (cytosol)
   Genes: A31E_RS12680

12. D-mannonate hydrolyase (MNNH), EC 4.2.1.8
   D-Mannonate -> 2-Dehydro-3-deoxy-D-gluconate + H2O  (cytosol)
   Genes: A31E_RS01725

13. L-ribulose-phosphate 4-epimerase (RBP4E), EC 5.1.3.4
   L-Ribulose 5-phosphate <-> D-xylulose 5-phosphate(2-)  (cytosol)
   Genes: A31E_RS08615 or A31E_RS00745

14. Rhamnulokinase (RMK2), EC 2.7.1.5
   ATP + L-xylulose <-> ADP + H+ + L-Xylulose 1-phosphate  (cytosol)
   Genes: A31E_RS04455

15. xylose isomerase (XYLI1), EC 5.3.1.5
   aldehydo-D-xylose <-> D-xylulose  (cytosol)
   Genes: A31E_RS05325

16. 3-Dehydro-L-gulonate:NAD+ 2-oxidoreductase (3DGUR), EC 1.1.1.130
   3-dehydro-L-gulonate + NADP+ <-> (4R,5S)-4,5,6-trihydroxy-2,3-dioxohexanoate + H+ + NADPH  (cytosol)
   Genes: A31E_RS05275

17. 2,3 dioxo-L-gulonate reductase (DOGULNR), EC 1.1.1.-
   (4R,5S)-4,5,6-trihydroxy-2,3-dioxohexanoate + H+ + NADH -> 3-dehydro-L-gulonate + NAD+  (cytosol)
   Genes: A31E_RS05275

Genes: A31E_RS05275, A31E_RS08270, A31E_RS07120, A31E_RS07575, A31E_RS00740, A31E_RS05545, A31E_RS07570, A31E_RS02165, A31E_RS12680, A31E_RS15150, A31E_RS01720, A31E_RS01725, 1182732.3.3288_38.peg, A31E_RS08615, A31E_RS00745, A31E_RS04455, A31E_RS15055, A31E_RS05325